EMBL GEMs Campylobacter ureolyticus RIGS 9880: Pentose phosphate pathway
Organism: Campylobacter ureolyticus RIGS 9880
6 reactions and 5 genes.
The model file names no subsystems; reactions are grouped by the subsystem or pathway that their identifiers have in BiGG, VMH, KEGG or MetaCyc, so a group may be only a fragment of its pathway.

1. Sedoheptulose 1,7-bisphosphate D-glyceraldehyde-3-phosphate-lyase, EC 4.1.2.13
   Sedoheptulose 1,7-bisphosphate ⇌ Dihydroxyacetone phosphate + D-Erythrose 4-phosphate  (cytosol)
   Genes: WP_050335303.1

2. Transaldolase, EC 2.2.1.2
   Glyceraldehyde 3-phosphate + Sedoheptulose 7-phosphate ⇌ D-Erythrose 4-phosphate + D-Fructose 6-phosphate  (cytosol)
   Genes: WP_050335720.1

3. Transketolase, EC 2.2.1.1
   D-Erythrose 4-phosphate + D-Xylulose 5-phosphate ⇌ D-Fructose 6-phosphate + Glyceraldehyde 3-phosphate  (cytosol)
   Genes: WP_050333420.1

4. Transketolase, EC 2.2.1.1
   Alpha-D-Ribose 5-phosphate + D-Xylulose 5-phosphate ⇌ Glyceraldehyde 3-phosphate + Sedoheptulose 7-phosphate  (cytosol)
   Genes: WP_050333420.1

5. Ribose-5-phosphate isomerase, EC 5.3.1.6
   Alpha-D-Ribose 5-phosphate ⇌ D-Ribulose 5-phosphate  (cytosol)
   Genes: WP_050335349.1

6. Ribulose 5-phosphate 3-epimerase, EC 5.1.3.1
   D-Ribulose 5-phosphate ⇌ D-Xylulose 5-phosphate  (cytosol)
   Genes: WP_050335379.1

Genes: WP_050335303.1, WP_050335379.1, WP_050335349.1, WP_050335720.1, WP_050333420.1